fatty acid biosynthesis initiation I in an organism or community that the file does not name
Subsystem of bin_169 (David-Lee86/min-com-choc), a genome-scale metabolic model of an organism or community that the file does not name. It holds 3 reactions and 5 genes.

1. RXN0-5055
   acetyl-CoA + a [carboxyl-carrier protein dimer]-N6-carboxybiotinyl-L-lysine → malonyl-CoA + a [biotin carboxyl-carrier-protein dimer]-N6-biotinyl-L-lysine  (cytosol)
   Genes: (bin_169_contig46_16430_17389_-) or (bin_169_contig67_30835_31743_-)

2. malonyl-ACP:[acyl-carrier-protein] transferase
   malonyl-CoA + a soluble [acyl-carrier protein] → CoA + a malonyl-[acp]  (cytosol)
   Genes: (bin_169_contig59_13166_14098_+) or (bin_169_contig18_7460_8161_-)

3. beta-ketoacyl-ACP synthase (2)
   acetyl-CoA + a malonyl-[acp] + H+ → an acetoacetyl-[acp] + CoA + CO2  (cytosol)
   Genes: bin_169_contig59_12196_13149_+